C5-branched dibasic acid metabolism in Homo sapiens
Subsystem of blankName (saracardoso/Metabolic_Models), a genome-scale metabolic model of Homo sapiens. It holds 8 reactions and 3 genes.

reaction | equation | compartment | EC | gene rule | PMID
MAR08664 | (3S)-citramalyl-CoA -> H2O + itaconyl-CoA | mitochondria | 4.2.1.56 | - | - Closed in the default model.
MAR08662 | CoA + GTP + itaconate <-> GDP + itaconyl-CoA + Pi | mitochondria | 6.2.1.5 | (SUCLG1 and SUCLG2) or (SUCLA2 and SUCLG1) | -
MAR08663 | ADP + itaconyl-CoA + Pi <-> ATP + CoA + itaconate | mitochondria | 6.2.1.5 | (SUCLG1 and SUCLG2) or (SUCLA2 and SUCLG1) | -
MAR08665 | (3S)-citramalyl-CoA -> H2O + mesaconyl-CoA | mitochondria | 4.2.1.56 | - | - Closed in the default model.
MAR08667 | ADP + mesaconyl-CoA + Pi <-> ATP + CoA + mesaconate | mitochondria | 6.2.1.5 | (SUCLG1 and SUCLG2) or (SUCLA2 and SUCLG1) | -
MAR08668 | CoA + GTP + mesaconate <-> GDP + mesaconyl-CoA + Pi | mitochondria | 6.2.1.5 | (SUCLG1 and SUCLG2) or (SUCLA2 and SUCLG1) | -
MAR08669 | H2O + mesaconyl-CoA -> acetyl-CoA + pyruvate | mitochondria | - | - | - Closed in the default model.
MAR08666 | (3S)-citramalyl-CoA -> acetyl-CoA + pyruvate | mitochondria | 4.1.3.25 | - | - Closed in the default model.